Folate biosynthesis in Bacillus paralicheniformis
Subsystem of 1648923.37 (emmamglass/ProbioticsAndWomensHealth), a genome-scale metabolic model of Bacillus paralicheniformis. It holds 16 reactions and 20 genes.
The model file names no subsystems; reactions are grouped by the subsystem or pathway that their identifiers have in BiGG, VMH, KEGG or MetaCyc, so a group may be only a fragment of its pathway.
The model names genes by KEGG entries, such as blh:BaLi_c25020. These are probably homologs, not this organism's own genes.

reaction | equation | compartment | EC | gene rule | PMID
rxn00302_c: Gtp 8,9-Hydrolase | H2O + GTP -> Formamidopyrimidine nucleoside triphosphate + H+ | cytosol | 3.5.4.16 | blh:BaLi_c25020 or fva:FV113G1_34140 or blh:BaLi_c08600 | -
rxn03419_c: Formamidopyrimidine Nucleoside Triphosphate Amidohydrolase | H2O + Formamidopyrimidine nucleoside triphosphate <-> 2,5-Diaminopyrimidine nucleoside triphosphate + Formate + H+ | cytosol | 3.5.4.16 | blh:BaLi_c25020 or fva:FV113G1_34140 or blh:BaLi_c08600 | -
rxn03421_c: 2,5-Diaminopyrimidine Nucleoside Triphosphate Mutase | 2,5-Diaminopyrimidine nucleoside triphosphate <-> 2,5-Diamino-6-(5'-triphosphoryl-3',4'-trihydroxy-2'-oxopentyl)- amino-4-oxopyrimidine | cytosol | 3.5.4.16 | blh:BaLi_c25020 or fva:FV113G1_34140 or blh:BaLi_c08600 | -
rxn03174_c: 2-Amino-4-Hydroxy-6-(Erythro-1,2,3-Trihydroxypropyl) Dihydropteridine Triphosphate Hydrolase | 2,5-Diamino-6-(5'-triphosphoryl-3',4'-trihydroxy-2'-oxopentyl)- amino-4-oxopyrimidine -> H2O + 7,8-Dihydroneopterin 3'-triphosphate | cytosol | 3.5.4.16 | blh:BaLi_c25020 or fva:FV113G1_34140 or blh:BaLi_c08600 | -
rxn03167_c: 2-Amino-4-Hydroxy-6-(Erythro-1,2,3-Trihydroxypropyl) Dihydropteridine Triphosphate Phosphohydrolase (Alkaline Optimum) | 7,8-Dihydroneopterin 3'-triphosphate + 3 H2O -> Dihydroneopterin + 3 Phosphate + 2 H+ | cytosol | 3.1.3.1 | blh:BaLi_c31190 or llm:llmg_1854 or blh:BaLi_c26500 or blh:BaLi_c02990 | -
rxn30368_c: Dihydroneopterin Aldolase | Dihydroneopterin <-> Glycolaldehyde + 6-hydroxymethyl dihydropterin | cytosol | 4.1.2.25 | blh:BaLi_c00950 | -
rxn30396_c: 2-amino-4-hydroxy-6-hydroxymethyldihydropteridine diphosphokinase | 6-hydroxymethyl dihydropterin + ATP <-> 2-Amino-4-hydroxy-6-hydroxymethyl-7-8-dihydropteridinediphosphate + AMP + 2 H+ | cytosol | 2.7.6.3 | glj:GKIL_3835 or blh:BaLi_c00960 | -
rxn30380_c: (2-amino-4-hydroxy-7,8-dihydropteridin-6-yl)methyl-diphosphate:4-aminobenzoate 2-amino-4-hydroxydihydropteridine-6-methenyltransferase | ABEE + 2-Amino-4-hydroxy-6-hydroxymethyl-7-8-dihydropteridinediphosphate -> PPi + Dihydropteroate | cytosol | 2.5.1.15 | blh:BaLi_c00940 | -
rxn19488_c: 7,8-dihydrofolate synthetase | Dihydropteroate + ATP + L-Glutamate -> Dihydrofolate + ADP + Phosphate + H+ | cytosol | 6.3.2.12, 6.3.2.17 | blh:BaLi_c30340 | -
rxn30369_c: 2-Amino-4-hydroxy-6-hydroxymethyl-7,8-dihydropteridine:4- | ABEE + 6-hydroxymethyl dihydropterin <-> H2O + Dihydropteroate | cytosol | 2.5.1.15 | blh:BaLi_c00940 | -
rxn02986_c: 2-Amino-4-Hydroxy-6-(Erythro-1,2,3-Trihydroxypropyl) Dihydropteridine Triphosphate Lyase | 7,8-Dihydroneopterin 3'-triphosphate <-> 6-Pyruvoyltetrahydropterin + Triphosphate | cytosol | 4.2.3.12 | blh:BaLi_c16080 | -
rxn16806_c: 7,8-Dihydroneopterin 3'-Triphosphate Acetaldehyde-Lyase (6-Carboxy-5,6,7,8-Tetrahydropterin And Triphosphate-Forming) | H2O + 7,8-Dihydroneopterin 3'-triphosphate <-> 2-amino-4-oxo-3,4,5,6,7,8-hexahydropteridine-6-carboxylate + H+ + Acetaldehyde + Triphosphate | cytosol | 4.1.2.50 | blh:BaLi_c16080 | -
rxn24829_c: Molybdenum Cofactor Biosynthesis Protein 1 | H2O + GTP -> 8-amino-2,12,12-trihydroxy-4,4a,5a,6,9,10,11,11a,12,12a-decahydro-[1,3,2]dioxaphosphinino[4',5':5,6]pyrano[3,2-g]pteridine 2-oxide + PPi + H+ | cytosol | 4.1.99.18 | blh:BaLi_c39300 or mif:Metin_0641 | -
rxn20499_c: Aminodeoxychorismate Synthase | L-Glutamine + Chorismate <-> ADC + L-Glutamate | cytosol | 2.6.1.85 | blh:BaLi_c05420 or blh:BaLi_c00920 or blh:BaLi_c00910 | -
rxn19071_c: Aminodeoxychorismate Lyase | ADC -> Pyruvate + H+ + ABEE | cytosol | 4.1.3.38 | blh:BaLi_c00930 | -
rxn16824_c: 7-carboxy-7-carbaguanine:ammonia ligase (ADP-forming) | 2-amino-4-oxo-4,7-dihydro-3H-pyrrolo[2,3-d]pyrimidine-5-carboxylate + ATP + NH3 -> 7-Cyano-7-deazaguanine + H2O + ADP + Phosphate + H+ | cytosol | 6.3.4.20 | blh:BaLi_c16070 | -

Genes: blh:BaLi_c31190, llm:llmg_1854, blh:BaLi_c26500, blh:BaLi_c02990, blh:BaLi_c25020, fva:FV113G1_34140, blh:BaLi_c08600, blh:BaLi_c30340, glj:GKIL_3835, blh:BaLi_c00960, blh:BaLi_c00940, blh:BaLi_c39300, mif:Metin_0641, blh:BaLi_c00950, blh:BaLi_c05420, blh:BaLi_c00920, blh:BaLi_c00910, blh:BaLi_c16080, blh:BaLi_c16070, blh:BaLi_c00930